m9-EX_glcn_e:10.0-EX_tyr__L_e:15.0Context_Model (extrevaro/e-merlin): Exchange and demand reactions
Organism: Escherichia coli str. K-12 substr. MG1655
49 reactions.

Boundary reactions, extracellular space, both ways: CO2; Co2+; D-Glucose; D-Gluconate; D-Glucarate; Reduced glutathione; H+; H2O; Potassium; N-Acetyl-D-glucosamine; L-Leucine; Copper; Adenine; L-Methionine; Magnesium; L-Arginine; Manganese; Molybdate; Ammonium; Calcium; Cytidine; Cob(I)alamin; Nickel; L-Phenylalanine; Chloride; Phosphate; Zinc; D-Ribose; D-Sorbitol; Sulfate; Thiamin; L-Tyrosine; Fe2+; Iron (Fe3+); D-Galactose.
Boundary reactions, extracellular space, leaves the system: Glycolate C2H3O3; Hydrogen sulfide; 5-Methylthio-D-ribose; Acetate; Agmatine; D-Alanine; L-Alanine; Methanol; Cys Gly C5H10N2O3S; Succinate; Ethanol; Uracil; Urea CH4N2O; Formate.